nitric oxide biosynthesis II (mammals) in an organism or community that the file does not name
Subsystem of filtered-Reactions.tbl (DriesClose/Validation-PaRMMoSaHN), a genome-scale metabolic model of an organism or community that the file does not name. It holds 6 reactions and 3 genes.

1. N-(omega)-Hydroxyarginine,NADPH:oxygen oxidoreductase (rxn00082_c0), EC 1.14.13.39
   NADPH + 2 O2 + 2 N-(omega)-Hydroxyarginine → 2 H2O + H+ + NADP + 2 Citrulline + 2 NO  (cytosol)
   Genes: KDHFCO_01210

2. L-Citrulline:L-aspartate ligase (AMP-forming) (rxn01434_c0), EC 6.3.4.5
   ATP + Citrulline + L-Aspartate → PPi + 2 H+ + AMP + L-Argininosuccinate  (cytosol)
   Genes: KDHFCO_00740

3. 2-(Nomega-L-arginino)succinate arginine-lyase (fumarate-forming) (rxn00802_c0), EC 4.3.2.1
   L-Argininosuccinate ⇌ L-Arginine + Fumarate  (cytosol)
   Genes: KDHFCO_00745

4. L-Arginine,NADPH:oxygen oxidoreductase (nitric-oxide-forming) (rxn00399_c0), EC 1.14.13.39
   NADPH + 3 O2 + 2 L-Arginine → 2 H2O + H+ + NADP + 2 Citrulline + 2 NO  (cytosol)
   Genes: KDHFCO_01210

5. L-Arginine,NADPH:oxygen oxidoreductase (N-(omega)-hydroxyarginine-forming) (rxn00400_c0), EC 1.14.13.39
   H+ + NADPH + O2 + L-Arginine → H2O + NADP + N-(omega)-Hydroxyarginine  (cytosol)
   Genes: KDHFCO_01210

6. L-Arginine,NADPH:oxygen oxidoreductase (nitric-oxide-forming) (rxn14058_c0), EC 1.14.13.39
   H+ + 3 NADPH + 4 O2 + 2 L-Arginine → 4 H2O + 3 NADP + 2 Citrulline + 2 NO  (cytosol)
   Genes: KDHFCO_01210

Genes: KDHFCO_01210, KDHFCO_00745, KDHFCO_00740